AGORA2 Enterococcus faecium UC7251, a genome-scale metabolic model of Enterococcus faecium UC7251: subsystems with one or two reactions

Chlorocyclohexane and chlorobenzene degradation
- 2-Chloro-cis,cis-muconate + proton <-> Hydrochloric Acid + trans-4-Carboxymethylenebut-2-en-4-olide in the cytosol. 2-chloro-2,5-dihydro-5-oxofuran-2-acetate lyase (decyclizing), encoded by E6A31_RS06445 or WP_038810986.1.
- 2-Chloro-2,5-dihydro-5-oxofuran-2-acetate <-> 3-Chloro-cis,cis-muconate + proton in the cytosol. (2R)-2-chloro-2,5-dihydro-5-oxofuran-2-acetate lyase (ring-opening), encoded by WP_038810986.1 or E6A31_RS06445.

Benzoate degradation
- 2-Hydroxymuconate <-> 4-Oxalocrotonate in the cytosol. 4-oxalocrotonate tautomerase (EC 5.3.2.6), encoded by E6A31_RS04380 or L234_RS12210.
- 2-Carboxy-2,5-dihydro-5-oxofuran-2-acetate + proton -> 5-Oxo-4,5-dihydrofuran-2-acetate + Carbon dioxide in the cytosol. 4-carboxymuconolactone decarboxylase (EC 4.1.1.44), encoded by L234_RS02480.

Carbon fixation pathways in prokaryotes
- 3-hydroxypropanoyl-CoA(4-) <-> Water + acryloyl-CoA(4-) in the cytosol. 3-Hydroxypropionyl-CoA hydro-lyase, encoded by WP_002291977.1.

Aminobenzoate degradation
- 4-nitrophenyl phosphate(2-) + Water -> proton + hydrogenphosphate + 4-Hydroxynitrobenzene, p-Nitrophenol in the cytosol. 4-Nitrophenyl phosphate phosphohydrolase (EC 3.1.3.1, 3.1.3.2, 3.1.3.41), encoded by E6A31_RS02715.
- Aryl dialkyl phosphate + Water <-> Dialkyl phosphate + proton + Phenol in the cytosol. Aryl dialkyl phosphate hydrolase, encoded by L234_RS00655 or WP_002319361.1.

Butanoate metabolism
- (S)-2-Acetolactate + proton -> (R)-Acetoin + Carbon dioxide in the cytosol. acetolactate decarboxylase (EC 4.1.1.5), encoded by L234_RS05870.
- (R)-Acetoin + Coenzyme A + Nicotinamide adenine dinucleotide <-> Acetaldehyde + Acetyl-CoA + proton + Nicotinamide adenine dinucleotide - reduced in the cytosol. acetoin dehydrogenase complex (EC 2.3.1.190), no gene assigned.

Atrazine degradation
- Biuret + Water <-> Allophanate + Ammonium in the cytosol. biuret amidohydrolase, encoded by L234_RS02355 or def or def or L234_RS07665.
- Biuret + Water + proton <-> Carbon dioxide + Ammonium + Urea in the cytosol. Biuret amidohydrolase, encoded by L234_RS02355 or def or def or L234_RS07665.

C5-branched dibasic acid metabolism
- (3S)-Citryl-CoA <-> Acetyl-CoA + proton + Oxaloacetate in the cytosol. (3S)-citryl-CoA oxaloacetate-lyase (acetyl-CoA-forming), encoded by mltG.
- 2-Oxobutanoate + Carbon dioxide <-> proton + Methyloxaloacetate in the cytosol. methyloxaloacetate carboxy-lyase (2-oxobutanoate-forming), encoded by L234_RS07910 or mvaD.

Toluene degradation
- 4-Methylmuconolactone <-> 3-Methylmuconolactone in the cytosol. 4-Carboxymethyl-4-methylbut-2-en-1,4-olide methylmutase, encoded by purE.

Heme synthesis
- Coproporphyrinogen III + 2 proton + O2 -> 2 Carbon dioxide + 2 Water + Protoporphyrinogen IX in the cytosol. Coproporphyrinogen Oxidase (O2 Required) (EC 1.3.3.3), encoded by L234_RS09800.

Tryptophan metabolism
- 5-(beta-Formylethyl)-4,6-dihydroxypicolinate + Water + Nicotinamide adenine dinucleotide phosphate <-> 5-(beta-Carboxyethyl)-4,6-dihydroxypicolinate + 2 proton + Nicotinamide adenine dinucleotide phosphate - reduced in the cytosol. 5-(2-Formylethyl)-4,6-dihydroxypicolinate: NADP+ Oxidoreductase, encoded by L234_RS11775 or WP_002327450.1.
- 5-(beta-Formylethyl)-4,6-dihydroxypicolinate + Water + Nicotinamide adenine dinucleotide <-> 5-(beta-Carboxyethyl)-4,6-dihydroxypicolinate + 2 proton + Nicotinamide adenine dinucleotide - reduced in the cytosol. 5-(2-Formylethyl)-4,6-dihydroxypicolinate: NAD+ Oxidoreductase, encoded by WP_002327450.1 or L234_RS11775.

Heparan sulfate degradation
- Water + Lactulose -> D-Fructose + D-Galactose in the cytosol. B-galactosidase (Lactulose), encoded by 1328870.3.1943_14.peg or 1328870.3.1944_13.peg.

Geraniol degradation
- Geranyl diphosphate + Water <-> (3R)-Linalool + Diphosphate in the cytosol. geranyl-diphosphate diphosphate-lyase [(3R)-linalool-forming], encoded by mgsA or L234_RS04100.
- Water + Nicotinamide adenine dinucleotide + trans-Citral <-> Geranic acid + 2 proton + Nicotinamide adenine dinucleotide - reduced in the cytosol. geranial:NAD+ oxidoreductase, encoded by WP_002327450.1 or L234_RS11775.

tRNA Charging
- ATP + L-glutamate + tRNA (Glu) -> AMP + L-Glutamyl-tRNA(Glu) + Diphosphate in the cytosol. Glutamyl-tRNA synthetase (EC 6.1.1.17), encoded by L234_RS11985.

Arachidonic acid metabolism
- 5(S)-HPETE(1-) + 2 Reduced glutathione -> 5(S)-HETE + Oxidized glutathione + Water in the cytosol. Glutathione Peroxidase (EC 1.11.1.9), encoded by L234_RS11825 or WP_002327454.1.

Biosynthesis of siderophore group nonribosomal peptides
- Water + Isochorismate -> 2,3-Dihydro-2,3-dihydroxybenzoate + Pyruvate in the cytosol. isochorismatase (EC 3.3.2.1), encoded by E6A31_RS02235 or L234_RS11720 or WP_002327881.1 or WP_002291217.1 or WP_002327463.1 or L234_RS00330.

Histone phosphorylation
- Protein serine <-> [Protein]-D-serine in the cytosol. [Protein]-L-serine epimerase, encoded by L234_RS06520 or racE.
- ATP + Protein histidine -> ADP + proton + Protein N-pros-phosphohistidine in the cytosol. ATP:protein-L-histidine N(pi)-phosphotransferase, encoded by L234_RS00835 or E6A31_RS11830.

Limonene and pinene degradation
- cis-2-Methyl-5-isopropylhexa-2,5-dienal + Water + Nicotinamide adenine dinucleotide <-> cis-2-Methyl-5-isopropylhexa-2,5-dienoic acid + 2 proton + Nicotinamide adenine dinucleotide - reduced in the cytosol. cis-2-Methyl-5-isopropylhexa-2,5-dienal dehydrogenase, encoded by WP_002327450.1 or L234_RS11775.
- Water + Nicotinamide adenine dinucleotide + trans-2-Methyl-5-isopropylhexa-2,5-dienal <-> 2 proton + Nicotinamide adenine dinucleotide - reduced + trans-2-Methyl-5-isopropylhexa-2,5-dienoic acid in the cytosol. trans-2-Methyl-5-isopropylhexa-2,5-dienal dehydrogenase, encoded by L234_RS11775 or WP_002327450.1.

Primary amine metabolism
- Water + N-Methyl-2-oxoglutaramate <-> 2-Oxoglutarate + methylammonium in the cytosol. N-Methyl-2-oxoglutaramate methylamidohydrolase, encoded by WP_002298694.1.

Unassigned
- proton + Oxaloacetate -> Carbon dioxide + Pyruvate in the cytosol. Oxaloacetate Decarboxylase (EC 1.1.1.38, 1.1.1.40, 4.1.1.-, 4.1.1.3), encoded by L234_RS07910 or mvaD.
- ATP + D-glycerate -> 3-Phospho-D-glycerate + ADP + proton in the cytosol. ATP:(R)-Glycerate 3-Phosphotransferase Ec:2.7.1.31, encoded by WP_002328248.1 or L234_RS08985 or E6A31_RS02790 or L234_RS10175 or L234_RS09420.

Cyanoamino acid metabolism
- (Z)-Phenylacetaldehyde oxime <-> Benzyl cyanide + Water in the cytosol. (Z)-phenylacetaldehyde-oxime hydro-lyase, encoded by WP_002294207.1 or L234_RS07770.

Aminophosphonate metabolism
- Water + Phosphonoacetaldehyde -> Acetaldehyde + hydrogenphosphate in the cytosol. phosphonoacetaldehyde hydrolase (EC 3.11.1.1), encoded by L234_RS00655 or WP_002319361.1.

Oxidative phosphorylation
- Water + Diphosphate -> proton + 2 hydrogenphosphate in the cytosol. Inorganic Diphosphatase (EC 3.6.1.1), encoded by E6A31_RS05330 or L234_RS10665.

Porphyrin and chlorophyll metabolism
- Water + Pheophorbide a <-> Carbon dioxide + methanol + Pyropheophorbide a in the cytosol. pheophorbide-a hydrolase (decarboxylating), encoded by E6A31_RS12045 or L234_RS04705.

Lipoate metabolism
- ATP + Lipoate <-> lipoyl-AMP(1-) + Diphosphate in the cytosol. RE1944 (EC 2.3.1.65), encoded by L234_RS01945.

Isoquinoline alkaloid biosynthesis
- 1,2-Dehydroreticulinium + Nicotinamide adenine dinucleotide phosphate - reduced <-> Nicotinamide adenine dinucleotide phosphate + (R)-Reticuline in the cytosol. (R)-reticuline:NADP+ oxidoreductase, encoded by WP_002288856.1 or E6A31_RS08320.
- 5-Hydroxyxanthotoxin + S-Adenosyl-L-methionine <-> S-Adenosyl-L-homocysteine + 5,8-Dimethoxypsoralen + proton in the cytosol. S-Adenosyl-L-methionine:5-hydroxyfuranocoumarin O-methyltransferase, encoded by E6A31_RS11835.

Carbon fixation in photosynthetic organisms
- Water + Sedoheptulose 1,7-bisphosphate -> hydrogenphosphate + Sedoheptulose 7-phosphate in the cytosol. Sedoheptulose 1,7-bisphosphate 1-phosphohydrolase, encoded by L234_RS08115.

ROS detoxification
- 2 proton + 2 superoxide -> Hydrogen peroxide + O2 in the cytosol. Superoxide Dismutase (EC 1.15.1.1), encoded by L234_RS12440.
- Hydrogen peroxide + Reduced thioredoxin -> 2 Water + Oxidized thioredoxin in the cytosol. hydrogen peroxide reductase (thioredoxin) (EC 1.11.1.7), encoded by L234_RS08155 or WP_002287818.1.

Taurine and hypotaurine metabolism
- Water + Hypotaurine + Nicotinamide adenine dinucleotide <-> proton + Nicotinamide adenine dinucleotide - reduced + Taurine in the cytosol. Hypotaurine:NAD+ Oxidoreductase, encoded by gor.
- L-arginine + Taurine <-> Ornithine + Taurocyamine in the cytosol. L-arginine:taurine amidinotransferase, encoded by L234_RS00350.

CoA catabolism
- N-[(R)-pantothenoyl]-L-cysteinate + ATP <-> N-((R)-4-Phosphopantothenoyl)-L-cysteine + ADP + proton in the cytosol. ATP:Pantothenate 4-Phosphotransferase (EC 2.7.1.33), encoded by L234_RS03765.

Bile acid synthesis
- Nicotinamide adenine dinucleotide + 5beta-cholestane-3alpha,7alpha,26-triol <-> proton + Nicotinamide adenine dinucleotide - reduced + 3alpha,7alpha-dihydroxy-5beta-cholestan-26-al in the cytosol. Alcohol Dehydrogenase Bile Acid Biosynthesis, encoded by WP_002319466.1 or L234_RS04235 or L234_RS07865.